P2_D4 (Mvgnu/glyclact): Transport of unknown mechanism
Organism: an organism or community that the file does not name
3 reactions.
The model file names no subsystems; reactions are grouped by the subsystem or pathway that their identifiers have in BiGG, VMH, KEGG or MetaCyc, so a group may be only a fragment of its pathway.

1. Acetamide transport, extracellular (ADtr)
   Acetamide [extracellular space] => Acetamide [cytosol]

2. Release of biotin across the basolatral membrane (BTNTe)
   Biotin [cytosol] <=> Biotin [extracellular space]

3. HAMt
   Hydroxylamine [extracellular space] => Hydroxylamine [cytosol]